One subsystem of output_orthofinder_from_HS (PaulineGHG/aucomana), a genome-scale metabolic model of an organism or community that the file does not name: 4 reactions and 3 genes.

- XXLG xyloglucan oligosaccharide + H2O → XXXG xyloglucan oligosaccharide + Galactose in the cytosol. xyloglucan XXLG oligosaccharide β-galactosidase, encoded by (EC042_3369) or (EC042_0381).
- XLXG xyloglucan oligosaccharide + H2O → XXXG xyloglucan oligosaccharide + Galactose in the cytosol. xyloglucan XLXG oligosaccharide β-galactosidase, encoded by (EC042_3369) or (EC042_0381).
- XLLG xyloglucan oligosaccharide + 2 H2O → XXXG xyloglucan oligosaccharide + 2 Galactose in the cytosol. xyloglucan XLLG oligosaccharide β-galactosidase, encoded by (EC042_3369) or (EC042_0381).
- isoprimeverose + H2O → D-glucopyranose + α-D-xylopyranose in the cytosol. alpha-xylosidase, encoded by EC042_3989.

Subsystem: xyloglucan degradation II (exoglucanase)